iRH830_blood.smbl (St659/SodalisFBAEvolution): Intracellular demand
Organism: an organism or community that the file does not name
1 reaction.
The model file names no subsystems; reactions are grouped by the subsystem or pathway that their identifiers have in BiGG, VMH, KEGG or MetaCyc, so a group may be only a fragment of its pathway.

Boundary reactions, cytosol, leaves the system: 4-Hydroxy-benzyl alcohol.